A KEGG organism pathway
Organism: Pseudomonas putida BIRD-1 (Prokaryotes > Bacteria > other Gammaproteobacteria > Pseudomonas)
Genes are placed on KEGG's reference pathway by orthology. The organism may not use every step.

## Reactions
- Nitrite => Ammonia. Ammonia + 3 NAD+ + 2 H2O <=> Nitrite + 3 NADH + 3 H+ (R00787, EC 1.7.1.15). Catalysed by nitrite reductase (NADH) large subunit: PPUBIRD1_3912; nitrite reductase (NADH) small subunit: nirD (PPUBIRD1_3911).

This pathway is Nitrogen cycle - Pseudomonas putida BIRD-1.
KEGG pathway ppb01310
Class: Pathway map
